AGORA2 Haemophilus influenzae Rd KW20: Vitamin B12 metabolism
Organism: Haemophilus influenzae Rd KW20
8 reactions.
Reactions are grouped by the subsystem they have in other AGORA2 strains.

- ATP + Cobinamide + proton <-> Adenosyl cobinamide + triphosphate(5-) in the cytoplasm. Cobinamide adenyltransferase (EC 2.5.1.17), no gene assigned. MetaNetX MNXR81868.
- Adenosyl cobinamide + ATP -> Adenosyl cobinamide phosphate + ADP + proton in the cytoplasm. Adenosyl cobinamide kinase (EC 2.7.1.156), no gene assigned. MetaNetX MNXR81559.
- Adenosyl cobinamide phosphate + GTP + proton -> Adenosine-GDP-cobinamide + Diphosphate in the cytoplasm. Adenosyl cobinamide phosphate guanyltransferase (EC 2.7.1.156), no gene assigned. MetaNetX MNXR356.
- Adenosine-GDP-cobinamide + N1-(alpha-D-ribosyl)-5,6-dimethylbenzimidazole -> Adenosylcobalamin + GMP + proton in the cytoplasm. Adenosylcobalamin 5-phosphate synthase (EC 3.1.3.73), no gene assigned. MetaNetX MNXR81563.
- N1-(5-Phospho-alpha-D-ribosyl)-5,6-dimethylbenzimidazole + Water -> hydrogenphosphate + N1-(alpha-D-ribosyl)-5,6-dimethylbenzimidazole in the cytoplasm. alpha-ribazole 5-phosphate phosphatase (EC 3.1.3.-), no gene assigned. MetaNetX MNXR4671.
- 2 S-Adenosyl-L-methionine + Uroporphyrinogen III -> 2 S-Adenosyl-L-homocysteine + dihydrosirohydrochlorin + proton in the cytoplasm. uroporphyrinogen methyltransferase (EC 2.1.1.107), no gene assigned. MetaNetX MNXR5286.
- dihydrosirohydrochlorin + Nicotinamide adenine dinucleotide -> proton + Nicotinamide adenine dinucleotide - reduced + sirohydrochlorin in the cytoplasm. sirohydrochlorin dehydrogenase (NAD) (EC 1.3.1.76, 2.1.1.107), no gene assigned. MetaNetX MNXR69898.
- Fe2+ + sirohydrochlorin -> 3 proton + Siroheme in the cytoplasm. sirohydrochlorin ferrochelatase (EC 2.1.1.107, 1.3.1.76, 4.99.1.4), no gene assigned. MetaNetX MNXR69900.